One subsystem of SRR9206426.asm1 (Gibbons-Lab/2021_microbiome_course_data), a genome-scale metabolic model of an organism or community that the file does not name: 6 reactions and 8 genes.
The model file names no subsystems; reactions are grouped by the subsystem or pathway that their identifiers have in BiGG, VMH, KEGG or MetaCyc, so a group may be only a fragment of its pathway.

1. Acyl-CoA dehydrogenase (butanoyl-CoA), EC 1.3.1.44, 1.3.1.9, 1.3.99.2
   Crotonoyl-CoA + H+ + NADH => Butanoyl-CoA + NAD+  (cytosol)
   Genes: k141_10_22

2. Acyl-CoA dehydrogenase (hexanoyl-CoA), EC 1.3.1.44
   H+ + Trans-Hex-2-enoyl-CoA + NADH <=> Hexanoyl-CoA (n-C6:0CoA) + NAD+  (cytosol)
   Genes: k141_10_22

3. Acyl-CoA dehydrogenase (octanoyl-CoA), EC 1.3.99.3
   NAD+ + Octanoyl-CoA (n-C8:0CoA) <=> H+ + NADH + Trans-Oct-2-enoyl-CoA  (cytosol)
   Genes: k141_10_22

4. Fatty acid  CoA ligase  tetradecanoate
   ATP + CoA + Tetradecanoate (n-C14:0) => AMP + Diphosphate + Tetradecanoyl-CoA (n-C14:0CoA)  (cytosol)
   Genes: k141_15_149 or k141_18_145 or k141_43_184 or k141_43_231 or k141_47_153 or k141_49_181

5. Acyl-CoA dehydrogenase (tetradecanoyl-CoA), EC 1.3.99.3
   NAD+ + Tetradecanoyl-CoA (n-C14:0CoA) <=> H+ + NADH + Trans-Tetradec-2-enoyl-CoA  (cytosol)
   Genes: k141_10_22

6. HBCH
   (S)-3-Hydroxybutanoyl-CoA + 4 H+ => Crotonyl-CoA + H2O  (cytosol)
   Genes: k141_49_486

Genes: k141_10_22, k141_15_149, k141_18_145, k141_43_184, k141_43_231, k141_47_153, k141_49_181, k141_49_486

Subsystem: Fatty Acid Degradation